ABC transporters - Bacillus amyloliquefaciens IT-45
KEGG pathway bami02010
Organism: Bacillus amyloliquefaciens IT-45 (Prokaryotes > Bacteria > Bacilli > Bacillus)
Projected from a reference pathway through KEGG orthologs, so not all of it need apply to this organism.
Class: Environmental Information Processing > Membrane transport

Interactions and regulation (reference wiring, genes placed by orthology):
  Key: -> activation, -| inhibition, => induced expression, =| repressed expression, --- binding, -+- dissociation, ..> indirect effect, -/- lost interaction, ... state change.
  Orthophosphate is linked to the complex of KSO_007750 [pstB]/KSO_007755 [pstB] + KSO_007745 [pstA] + KSO_007740 [pstC] + KSO_007735 [pstS] (relation type not given)
  Teichoic acid is linked to the complex of KSO_002655 [tagH] + KSO_002650 [tagG] (relation type not given)
  Alkanesulfonate is linked to the complex of KSO_015325 [ssuB] + KSO_015315 [ssuC] + KSO_015320 [ssuA] (relation type not given)
  L-Aspartate/L-Glutamate/L-Glutamine is linked to the complex of KSO_006805 [peb1A] + KSO_006795 [peb1B]/KSO_006800 [peb1B] + KSO_006810 [peb1C] (relation type not given)
  Molybdate is linked to the complex of KSO_003900 [modB] + KSO_003905 [modA] (relation type not given)
  L-Cystine is linked to the complex of KSO_017810 [tcyC] + KSO_017805 [tcyB] + KSO_017800 [tcyA] (relation type not given)
  L-Cystine is linked to the complex of KSO_003750 [tcyN] + KSO_003745 [tcyM] + KSO_003740 [tcyL] + KSO_003735 [tcyK] + KSO_003730 [tcyJ] (relation type not given)
  Bacitracin is linked to the complex of KSO_005395 [bceA] + KSO_005400 [bceB] (relation type not given)
  L-Arginine/L-Lysine/L-Histidine is linked to the complex of KSO_008255 [artP] + KSO_008260 [artQ] + KSO_008265 [artR] (relation type not given)
  S-Methyl-L-cysteine is linked to the complex of KSO_017720 [yxeO] + KSO_017725 [yxeN] + KSO_017730 [yxeM] (relation type not given)
  Maltose/Maltodextrin is linked to KSO_004350 [msmX]/KSO_001075 [msmX] (relation type not given)
  Betaine/Choline/L-Proline is linked to the complex of KSO_018050 [proV] + KSO_018045 [proW] + KSO_018040 [proX] (relation type not given)
  Betaine/Choline/L-Proline is linked to the complex of KSO_003585 [opuA]/KSO_003610 [opuA] + KSO_003590 [opuBD] group (KSO_003590 [opuBD], KSO_003600 [opuBD], KSO_003615 [opuBD], KSO_003625 [opuBD]) + KSO_003595 [opuC]/KSO_003620 [opuC] (relation type not given)
  Galactose oligosaccharide/Cyclomaltodextrin/Maltodextrin is linked to KSO_004350 [msmX]/KSO_001075 [msmX] (relation type not given)
  Melibiose/Raffinose/Isomaltotriose is linked to the complex of KSO_004350 [msmX]/KSO_001075 [msmX] + KSO_004335 [msmG]/KSO_005445 [msmG] + KSO_004330 [msmF]/KSO_005450 [msmF] + KSO_004325 [msmE]/KSO_005455 [msmE] (relation type not given)
  Mannitol/D-Sorbitol is linked to KSO_004350 [msmX]/KSO_001075 [msmX] (relation type not given)
  D-Methionine is linked to the complex of KSO_004235 [metN] + KSO_004240 [metI] + KSO_004245 [metQ]/KSO_015185 [metQ] (relation type not given)
  Sucrose/Maltose/alpha,alpha-Trehalose is linked to KSO_004350 [msmX]/KSO_001075 [msmX] (relation type not given)
  Oligopeptide is linked to the complex of KSO_014105 [oppF] + KSO_014110 [oppD] + KSO_014115 [oppC] + KSO_014120 [oppB] + KSO_014125 [oppA] (relation type not given)
  Dipeptide is linked to the complex of KSO_012985 [dppD] + KSO_012990 [dppC] + KSO_012995 [dppB1] + KSO_012980 [dppE] (relation type not given)
  Cellobiose is linked to KSO_004350 [msmX]/KSO_001075 [msmX] (relation type not given)
  alpha-1,5-L-Arabinobiose/alpha-1,5-L-Arabinotriose/alpha-1,5-L-Arabinotetraose is linked to the complex of KSO_004350 [msmX]/KSO_001075 [msmX] + KSO_006155 [araQ] + KSO_006150 [araP] + KSO_006145 [araN] (relation type not given)
  Chitobiose is linked to KSO_004350 [msmX]/KSO_001075 [msmX] (relation type not given)
  D-Glucose/D-Mannose is linked to KSO_004350 [msmX]/KSO_001075 [msmX] (relation type not given)
  Adenosine/Inosine/Uridine is linked to the complex of KSO_004840 [bmpA]/KSO_014325 [bmpA] + KSO_004825 [nupC] + KSO_004835 [nupA] + KSO_004830 [nupB] (relation type not given)
  Zinc cation is linked to the complex of KSO_018100 [znuC] + KSO_018095 [znuB] + KSO_018105 [znuA] (relation type not given)
  AI-2/D-Ribose/D-Xylose is linked to the complex of KSO_002515 [rbsA] + KSO_002510 [rbsC] + KSO_002505 [rbsB] (relation type not given)
  Biotin is linked to KSO_004605 [bioY]/KSO_014580 [bioY] (relation type not given)
  Biotin is linked to the complex of KSO_012845 [ecfT]/KSO_018665 [ecfT] + cbiO + KSO_004605 [bioY]/KSO_014580 [bioY] (relation type not given)

Genes:
  KSO_015320: putative aliphatic sulfonates-binding protein [K15553]
  KSO_015315: putative aliphatic sulfonates transport permease protein ssuC [K15554]
  KSO_015325: sulfonate/nitrate/taurine transport system ATP-binding protein [K15555; EC 7.6.2.14]
  KSO_003905: Molybdate/tungstate-binding protein wtpA [K02020]
  KSO_003900: molybdate transport system permease protein [K02018]
  KSO_018040: glycine betaine ABC transporter substrate-binding protein OpuAC [K02002]
  KSO_018045: glycine betaine/proline transport system permease [K02001]
  KSO_018050: glycine betaine/proline transport system ATP-binding protein [K02000; EC 7.6.2.9]
  KSO_003595: glycine betaine/carnitine/choline ABC transporter [K05845]
  KSO_003620: glycine betaine/L-proline ABC transporter substrate-binding protein [K05845]
  KSO_003590: osmoprotectant transport system permease [K05846]
  KSO_003600: osmoprotectant transport system permease [K05846]
  KSO_003615: osmoprotectant transport system permease [K05846]
  KSO_003625: Glycine betaine/carnitine/choline transport system permease protein opuCB [K05846]
  KSO_003585: osmoprotectant transport system ATP-binding protein [K05847; EC 7.6.2.9]
  KSO_003610: Glycine betaine/carnitine/choline transport ATP-binding protein opuCA [K05847; EC 7.6.2.9]
  KSO_004350: maltose/maltodextrin transport ATP-binding protein MalK [K10112; EC 7.5.2.-]
  KSO_001075: protein MsmX [K10112; EC 7.5.2.-]
  KSO_004325: putative ABC transporter extracellular-binding protein yurO [K10117]
  KSO_005455: Multiple sugar-binding protein [K10117]
  KSO_004330: multiple sugar transport system permease [K10118]
  KSO_005450: sn-glycerol-3-phosphate transport system permease protein ugpA [K10118]
  KSO_004335: multiple sugar transport system permease [K10119]
  KSO_005445: AmyC [K10119]
  KSO_006145: putative arabinose-binding protein [K17234]
  KSO_006150: lactose/L-arabinose transport system permease protein [K17235]
  KSO_006155: binding-protein-dependent transport system inner membrane protein [K17236]
  KSO_004840: CD4+ T-cell-stimulating antigen [K07335]
  KSO_014325: Basic membrane protein A2 Immunodominant antigen P39 [K07335]
  KSO_004830: hypothetical protein [K23535]
  KSO_004825: simple sugar transport system permease [K23536]
  KSO_004835: simple sugar transport system ATP-binding protein [K23537]
  KSO_002505: HTH-type transcriptional repressor PurR [K10439]
  KSO_002510: Ribose transport system permease protein rbsC [K10440]
  KSO_002515: ribose ABC transporter ATP-binding protein [K10441; EC 7.5.2.7]
  KSO_002520: D-ribose pyranase [K06726; EC 5.4.99.62]
  KSO_007735: Phosphate-binding protein pstS 1 PBP 1 [K02040]
  KSO_007740: hypothetical protein [K02037]
  KSO_007745: phosphate ABC transporter permease [K02038]
  KSO_007750: phosphate ABC transporter ATP-binding protein [K02036; EC 7.3.2.1]
  KSO_007755: phosphate ABC transporter ATP-binding protein [K02036; EC 7.3.2.1]
  KSO_006805: Membrane-bound lytic murein transglycosylase F [K10039]
  KSO_006795: Inner membrane amino-acid ABC transporter permease yecS [K10040]
  KSO_006800: Inner membrane amino-acid ABC transporter permease yecS [K10040]
  KSO_006810: glutamine ABC transporter ATP-binding protein [K10041; EC 7.4.2.1]
  KSO_017800: Membrane-bound lytic murein transglycosylase F [K02424]
  KSO_017805: Inner membrane amino-acid ABC transporter permease yecS [K10009]
  KSO_017810: cystine ABC transporter ATP-binding protein [K10010; EC 7.4.2.1]
  KSO_003730: L-cystine-binding protein tcyJ [K16956]
  KSO_003735: L-cystine-binding protein tcyJ [K16957]
  KSO_003740: Inner membrane amino-acid ABC transporter permease yecS [K16958]
  KSO_003745: Octopine transport system permease protein occM [K16959]
  KSO_003750: L-cystine import ATP-binding protein TcyN [K16960; EC 7.4.2.1]
  KSO_017730: Membrane-bound lytic murein transglycosylase F [K16961]
  KSO_017725: polar amino acid transport system permease protein [K16962]
  KSO_017720: ABC transporter ATP-binding protein [K16963]
  KSO_008255: Membrane-bound lytic murein transglycosylase F [K23059]
  KSO_008260: polar amino acid transport system permease protein [K17077]
  KSO_008265: polar amino acid transport system ATP-binding protein [K23060; EC 7.4.2.1]
  KSO_004245: hypothetical protein [K02073]
  KSO_015185: D-methionine-binding lipoprotein metQ [K02073]
  KSO_004240: D-methionine transport system permease protein metI [K02072]
  KSO_004235: methionine ABC transporter ATP-binding protein [K02071]
  KSO_014125: oligopeptide-binding protein OppA [K15580]
  KSO_014120: oligopeptide ABC transporter permease [K15581]
  KSO_014115: oligopeptide transport system permease OppC [K15582]
  KSO_014110: peptide/nickel transport system ATP-binding protein [K15583]
  KSO_014105: oligopeptide transport ATP-binding protein OppF [K10823]
  KSO_012980: Dipeptide-binding protein dppE [K16199]
  KSO_012995: dipeptide ABC transporter permease [K16200]
  KSO_012990: dipeptide ABC transporter permease [K16201]
  KSO_012985: Dipeptide transport ATP-binding protein dppD [K16202]
  KSO_018105: zinc transport system substrate-binding protein [K09815]
  KSO_018095: Manganese transport system membrane protein mntC [K09816]
  KSO_018100: zinc transport system ATP-binding protein [K09817; EC 7.2.2.20]
  KSO_004605: biotin biosynthesis protein [K03523]
  KSO_014580: putative biotin biosynthesis protein [K03523]
  KSO_012845: putative HMP/thiamine permease protein ykoC [K16785]
  KSO_018665: putative ABC transporter ATP-binding protein [K16785]
  cbiO (KSO_018675): cobalt transporter ATP-binding subunit [K16786; EC 7.-.-.-]
  cbiO (KSO_018670): cobalt transporter ATP-binding subunit [K16787; EC 7.-.-.-]
  KSO_016190: ABC transporter permease [K11051]
  KSO_016195: Methionine import ATP-binding protein metN [K11050]
  KSO_002650: teichoic acid transport system permease [K09692]
  KSO_002655: teichoic acid transport system ATP-binding protein [K09693; EC 7.5.2.4]
  KSO_005400: Bacitracin export permease protein bceB [K11632]
  KSO_005395: spermidine/putrescine import ATP-binding protein potA [K11631]
  KSO_003635: antibiotic transport system permease [K20491]
  KSO_003640: antibiotic transport system permease [K20492]
  KSO_003630: phosphate import ATP-binding protein pstB [K20490]
  KSO_002870: cell-division ABC transporter [K09811]
  KSO_002865: cell-division ABC transporter ATP-binding protein [K09812]
  KSO_005380: hypothetical protein [K16918]
  KSO_005365: putative ABC transporter permease [K16919]
  KSO_005370: putative ABC transporter permease [K16919]
  KSO_005360: putative ABC transporter permease [K16919]
  KSO_005355: antibiotic transport system ATP-binding protein [K16921]
  KSO_005375: hypothetical protein [K16920]
  KSO_014905: Lipid A export ATP-binding/permease protein msbA [K18889]
  KSO_014900: Lipid A export ATP-binding/permease protein msbA [K18890]
  KSO_003065: hypothetical protein [K18104; EC 7.6.2.2]
  KSO_015615: Lipid A export ATP-binding/permease protein msbA [K18887]
  KSO_015610: putative ABC transporter ATP-binding protein yfiC [K18888]
  KSO_001105: Lipid A export ATP-binding/permease protein msbA [K16012]
  KSO_001100: Lipid A export ATP-binding/permease protein msbA [K16013]
  KSO_016765: Ribose import ATP-binding protein rbsA [K18231]
